One subsystem of Lactobacillus parabuchneri strain FAM23163 (Tjmoutinho/Lactobacillus), a genome-scale metabolic model of Lentilactobacillus parabuchneri: 4 reactions and 2 genes.
The model file names no subsystems; reactions are grouped by the subsystem or pathway that their identifiers have in BiGG, VMH, KEGG or MetaCyc, so a group may be only a fragment of its pathway.

reaction | equation | compartment | EC | gene rule | PMID
rxn07266 | CDPcholine + 1-Alkyl-2-acylglycerol <=> CMP + H+ + 1-Radyl-2-acyl-sn-glycero-3-phosphocholine | cytosol | 2.7.8.2 | 152331_._29_._peg_._1178 | -
rxn07261 | CMP + 2 H+ + Plasmenylethanolamine <=> CDPethanolamine + 1-Alkenyl-2-acylglycerol | cytosol | 2.7.8.1 | 152331_._29_._peg_._89 | -
CDPethanolamine:1-alkyl-2-acylglycerol ethanolaminephosphotransferase | CDPethanolamine + 1-Alkyl-2-acylglycerol <=> CMP + 2 H+ + 1-Alkyl-2-acylglycerophosphoethanolamine | cytosol | 2.7.8.1 | 152331_._29_._peg_._89 | -
CDP-choline:1-alkyl-2-acetylglycerol cholinephosphotransferase | CDPcholine + 1-Alkyl-2-acetyl-sn-glycerol <=> CMP + H+ + 2-Acetyl-1-alkyl-sn-glycero-3-phosphocholine | cytosol | 2.7.8.2 | 152331_._29_._peg_._1178 | -

Genes: 152331_._29_._peg_._1178, 152331_._29_._peg_._89

Subsystem: Ether lipid metabolism